Glycine, serine and threonine metabolism in an organism or community that the file does not name
Subsystem of AAA041L13 (celawson87/reverseEcology), a genome-scale metabolic model of an organism or community that the file does not name. It holds 14 reactions and 16 genes.
The model file names no subsystems; reactions are grouped by the subsystem or pathway that their identifiers have in BiGG, VMH, KEGG or MetaCyc, so a group may be only a fragment of its pathway.

reaction | equation | compartment | EC | gene rule | PMID
rxn01101_c: 3-Phospho-D-glycerate:NAD+ 2-oxidoreductase | NAD + 3-Phosphoglycerate ⇌ NADH + H+ + 3-Phosphonooxypyruvate | cytosol | 1.1.1.95 | AAA041L13_CDS_2369 | -
rxn02914_c: 3-Phosphoserine:2-oxoglutarate aminotransferase | 2-Oxoglutarate + phosphoserine ⇌ L-Glutamate + 3-Phosphonooxypyruvate | cytosol | 2.6.1.52 | AAA041L13_CDS_2854 | -
rxn01833_c: Aminoacetone:oxygen oxidoreductase(deaminating)(flavin-containing) | H2O + O2 + Aminoacetone → NH3 + H2O2 + 2-Oxopropanal | cytosol | 1.4.3.21, 1.4.3.4 | AAA041L13_CDS_2000 | -
rxn00599_c: Succinyl-CoA:glycine C-succinyl-transferase(decarboxylating) | Glycine + H+ + Succinyl-CoA → CoA + CO2 + 5-Aminolevulinate | cytosol | 2.3.1.37 | AAA041L13_CDS_2491 | -
rxn00337_c: ATP:L-aspartate 4-phosphotransferase | ATP + L-Aspartate + H+ ⇌ ADP + 4-Phospho-L-aspartate | cytosol | 2.7.2.4 | AAA041L13_CDS_2402 | -
rxn01643_c: L-Aspartate-4-semialdehyde:NADP+ oxidoreductase (phosphorylating) | NADPH + 4-Phospho-L-aspartate → NADP + Phosphate + L-Aspartate4-semialdehyde | cytosol | 1.2.1.11 | AAA041L13_CDS_2403 | -
rxn00420_c: L-O-Phosphoserine phosphohydrolase | H2O + phosphoserine → Phosphate + L-Serine + H+ | cytosol | 3.1.3.3 | AAA041L13_CDS_2589 or AAA041L13_CDS_1822 or AAA041L13_CDS_2054 | -
rxn01964_c: L-Serine hydro-lyase (adding indoleglycerol-phosphate) | L-Serine + Indoleglycerol phosphate → H2O + L-Tryptophan + Glyceraldehyde3-phosphate | cytosol | 4.2.1.20 | AAA041L13_CDS_1560 and AAA041L13_CDS_1559 | -
rxn10770_c: choline dehydrogenase | NAD + Choline ⇌ NADH + H+ + Betaine aldehyde | cytosol | 1.1.1.1 | AAA041L13_CDS_2002 | -
rxn01867_c: p-cumic alcohol:NAD+ oxidoreductase | H2O + NAD + Betaine aldehyde → NADH + 2 H+ + BET | cytosol | 1.2.1.8 | AAA041L13_CDS_2006 | -
rxn01868_c: p-Cumic alcohol:NADP+ oxidoreductase | H2O + NADP + Betaine aldehyde → NADPH + 2 H+ + BET | cytosol | 1.2.1.8 | AAA041L13_CDS_2006 | -
rxn06377_c: glycine:lipoylprotein oxidoreductase (decarboxylating and | Glycine + H+ + Lipoylprotein → CO2 + S-Aminomethyldihydrolipoylprotein | cytosol | 1.4.4.2 | AAA041L13_CDS_1794 | -
rxn06600_c: S-aminomethyldihydrolipoylprotein:(6S)-tetrahydrofolate | Tetrahydrofolate + S-Aminomethyldihydrolipoylprotein → NH3 + 5-10-Methylenetetrahydrofolate + Dihydrolipolprotein | cytosol | 2.1.2.10 | AAA041L13_CDS_1789 and AAA041L13_CDS_2380 | -
rxn06493_c: dihydrolipoylprotein:NAD+ oxidoreductase | NAD + Dihydrolipolprotein ⇌ NADH + H+ + Lipoylprotein | cytosol | 1.8.1.4 | (AAA041L13_CDS_1789 and unknown genes or (AAA041L13_CDS_1789 and AAA041L13_CDS_1794) | -

Genes: AAA041L13_CDS_2369, AAA041L13_CDS_1794, AAA041L13_CDS_2000, AAA041L13_CDS_1560, AAA041L13_CDS_1559, AAA041L13_CDS_2006, AAA041L13_CDS_2854, AAA041L13_CDS_2491, AAA041L13_CDS_2402, AAA041L13_CDS_1789, AAA041L13_CDS_2380, AAA041L13_CDS_2403, AAA041L13_CDS_2589, AAA041L13_CDS_1822, AAA041L13_CDS_2054, AAA041L13_CDS_2002